Reactions with no subsystem in an organism or community that the file does not name (part 392 of 494)
Subsystem of ME_matrix_GlcAer_WT (opencobra/cobratoolbox), a genome-scale metabolic model of an organism or community that the file does not name. It holds 61636 reactions.

- GTP C10H12N5O14P3 + 2 H2O + tl_term_b0126_1_rib_cplx2 -> EF-G.GDP + EF-Tu.GDP + RF2_mono_inact + RF3_mono.GDP_inact + Rrf_mono_inact + b0126 [aa] + b0126_mRNA_2 + GDP C10H12N5O11P2 + 3 H+ + lys1_tRNA + 3 Phosphate + rib_70. tl_term_b0126_1_rib_RF2_2, no gene assigned.
- 6 RF1_mono + 6 RF3_mono.GDP + 6 Rrf_mono + rib_70_elo2_b0126_6_cplx <-> tl_term_b0126_6_rib_cplx. tl_term_b0126_6_rib1, no gene assigned.
- 6 GTP C10H12N5O14P3 + 12 H2O + tl_term_b0126_6_rib_cplx -> 6 EF-G.GDP + 6 EF-Tu.GDP + 6 RF1_mono_inact + 6 RF3_mono.GDP_inact + 6 Rrf_mono_inact + 6 b0126 [aa] + b0126_mRNA_2 + 6 GDP C10H12N5O11P2 + 18 H+ + 6 lys1_tRNA + 18 Phosphate + 6 rib_70. tl_term_b0126_6_rib2, no gene assigned.
- 6 RF2_mono + 6 RF3_mono.GDP + 6 Rrf_mono + rib_70_elo2_b0126_6_cplx <-> tl_term_b0126_6_rib_cplx2. tl_term_b0126_6_rib_RF2_1, no gene assigned.
- 6 GTP C10H12N5O14P3 + 12 H2O + tl_term_b0126_6_rib_cplx2 -> 6 EF-G.GDP + 6 EF-Tu.GDP + 6 RF2_mono_inact + 6 RF3_mono.GDP_inact + 6 Rrf_mono_inact + 6 b0126 [aa] + b0126_mRNA_2 + 6 GDP C10H12N5O11P2 + 18 H+ + 6 lys1_tRNA + 18 Phosphate + 6 rib_70. tl_term_b0126_6_rib_RF2_2, no gene assigned.
- RF1_mono + RF3_mono.GDP + Rrf_mono + rib_70_elo2_b0131_1_cplx <-> tl_term_b0131_1_rib_cplx. tl_term_b0131_1_rib1, no gene assigned.
- GTP C10H12N5O14P3 + 2 H2O + tl_term_b0131_1_rib_cplx -> EF-G.GDP + EF-Tu.GDP + RF1_mono_inact + RF3_mono.GDP_inact + Rrf_mono_inact + ala1_tRNA + b0131 [aa] + b0131_mRNA_2 + GDP C10H12N5O11P2 + 3 H+ + 3 Phosphate + rib_70. tl_term_b0131_1_rib2, no gene assigned.
- b0131_mRNA_2 -> b0131_mRNA_1 + b0131_min_slack + b0131_max_slack. b0131_CONV2, no gene assigned.
- 3 RF1_mono + 3 RF3_mono.GDP + 3 Rrf_mono + rib_70_elo2_b0131_3_cplx <-> tl_term_b0131_3_rib_cplx. tl_term_b0131_3_rib1, no gene assigned.
- 3 GTP C10H12N5O14P3 + 6 H2O + tl_term_b0131_3_rib_cplx -> 3 EF-G.GDP + 3 EF-Tu.GDP + 3 RF1_mono_inact + 3 RF3_mono.GDP_inact + 3 Rrf_mono_inact + 3 ala1_tRNA + 3 b0131 [aa] + b0131_mRNA_2 + 3 GDP C10H12N5O11P2 + 9 H+ + 9 Phosphate + 3 rib_70. tl_term_b0131_3_rib2, no gene assigned.
- 7 RF1_mono + 7 RF3_mono.GDP + 7 Rrf_mono + rib_70_elo2_b0131_7_cplx <-> tl_term_b0131_7_rib_cplx. tl_term_b0131_7_rib1, no gene assigned.
- 7 GTP C10H12N5O14P3 + 14 H2O + tl_term_b0131_7_rib_cplx -> 7 EF-G.GDP + 7 EF-Tu.GDP + 7 RF1_mono_inact + 7 RF3_mono.GDP_inact + 7 Rrf_mono_inact + 7 ala1_tRNA + 7 b0131 [aa] + b0131_mRNA_2 + 7 GDP C10H12N5O11P2 + 21 H+ + 21 Phosphate + 7 rib_70. tl_term_b0131_7_rib2, no gene assigned.
- 16 RF1_mono + 16 RF3_mono.GDP + 16 Rrf_mono + rib_70_elo2_b0133_16_cplx <-> tl_term_b0133_16_rib_cplx. tl_term_b0133_16_rib1, no gene assigned.
- 16 GTP C10H12N5O14P3 + 32 H2O + tl_term_b0133_16_rib_cplx -> 16 EF-G.GDP + 16 EF-Tu.GDP + 16 RF1_mono_inact + 16 RF3_mono.GDP_inact + 16 Rrf_mono_inact + 16 ala1_tRNA + 16 b0133 [aa] + b0133_mRNA_2 + 16 GDP C10H12N5O11P2 + 48 H+ + 48 Phosphate + 16 rib_70. tl_term_b0133_16_rib2, no gene assigned.
- b0133_mRNA_2 -> b0133_mRNA_1 + b0133_min_slack + b0133_max_slack. b0133_CONV2, no gene assigned.
- 16 RF2_mono + 16 RF3_mono.GDP + 16 Rrf_mono + rib_70_elo2_b0133_16_cplx <-> tl_term_b0133_16_rib_cplx2. tl_term_b0133_16_rib_RF2_1, no gene assigned.
- 16 GTP C10H12N5O14P3 + 32 H2O + tl_term_b0133_16_rib_cplx2 -> 16 EF-G.GDP + 16 EF-Tu.GDP + 16 RF2_mono_inact + 16 RF3_mono.GDP_inact + 16 Rrf_mono_inact + 16 ala1_tRNA + 16 b0133 [aa] + b0133_mRNA_2 + 16 GDP C10H12N5O11P2 + 48 H+ + 48 Phosphate + 16 rib_70. tl_term_b0133_16_rib_RF2_2, no gene assigned.
- RF1_mono + RF3_mono.GDP + Rrf_mono + rib_70_elo2_b0133_1_cplx <-> tl_term_b0133_1_rib_cplx. tl_term_b0133_1_rib1, no gene assigned.
- GTP C10H12N5O14P3 + 2 H2O + tl_term_b0133_1_rib_cplx -> EF-G.GDP + EF-Tu.GDP + RF1_mono_inact + RF3_mono.GDP_inact + Rrf_mono_inact + ala1_tRNA + b0133 [aa] + b0133_mRNA_2 + GDP C10H12N5O11P2 + 3 H+ + 3 Phosphate + rib_70. tl_term_b0133_1_rib2, no gene assigned.
- RF2_mono + RF3_mono.GDP + Rrf_mono + rib_70_elo2_b0133_1_cplx <-> tl_term_b0133_1_rib_cplx2. tl_term_b0133_1_rib_RF2_1, no gene assigned.
- GTP C10H12N5O14P3 + 2 H2O + tl_term_b0133_1_rib_cplx2 -> EF-G.GDP + EF-Tu.GDP + RF2_mono_inact + RF3_mono.GDP_inact + Rrf_mono_inact + ala1_tRNA + b0133 [aa] + b0133_mRNA_2 + GDP C10H12N5O11P2 + 3 H+ + 3 Phosphate + rib_70. tl_term_b0133_1_rib_RF2_2, no gene assigned.
- 8 RF1_mono + 8 RF3_mono.GDP + 8 Rrf_mono + rib_70_elo2_b0133_8_cplx <-> tl_term_b0133_8_rib_cplx. tl_term_b0133_8_rib1, no gene assigned.
- 8 GTP C10H12N5O14P3 + 16 H2O + tl_term_b0133_8_rib_cplx -> 8 EF-G.GDP + 8 EF-Tu.GDP + 8 RF1_mono_inact + 8 RF3_mono.GDP_inact + 8 Rrf_mono_inact + 8 ala1_tRNA + 8 b0133 [aa] + b0133_mRNA_2 + 8 GDP C10H12N5O11P2 + 24 H+ + 24 Phosphate + 8 rib_70. tl_term_b0133_8_rib2, no gene assigned.
- 8 RF2_mono + 8 RF3_mono.GDP + 8 Rrf_mono + rib_70_elo2_b0133_8_cplx <-> tl_term_b0133_8_rib_cplx2. tl_term_b0133_8_rib_RF2_1, no gene assigned.
- 8 GTP C10H12N5O14P3 + 16 H2O + tl_term_b0133_8_rib_cplx2 -> 8 EF-G.GDP + 8 EF-Tu.GDP + 8 RF2_mono_inact + 8 RF3_mono.GDP_inact + 8 Rrf_mono_inact + 8 ala1_tRNA + 8 b0133 [aa] + b0133_mRNA_2 + 8 GDP C10H12N5O11P2 + 24 H+ + 24 Phosphate + 8 rib_70. tl_term_b0133_8_rib_RF2_2, no gene assigned.
- 15 RF1_mono + 15 RF3_mono.GDP + 15 Rrf_mono + rib_70_elo2_b0134_15_cplx <-> tl_term_b0134_15_rib_cplx. tl_term_b0134_15_rib1, no gene assigned.
- 15 GTP C10H12N5O14P3 + 30 H2O + tl_term_b0134_15_rib_cplx -> 15 EF-G.GDP + 15 EF-Tu.GDP + 15 RF1_mono_inact + 15 RF3_mono.GDP_inact + 15 Rrf_mono_inact + 15 b0134 [aa] + b0134_mRNA_2 + 15 GDP C10H12N5O11P2 + 45 H+ + 15 hisR_tRNA + 45 Phosphate + 15 rib_70. tl_term_b0134_15_rib2, no gene assigned.
- b0134_mRNA_2 -> b0134_mRNA_1 + b0134_min_slack + b0134_max_slack. b0134_CONV2, no gene assigned.
- 15 RF2_mono + 15 RF3_mono.GDP + 15 Rrf_mono + rib_70_elo2_b0134_15_cplx <-> tl_term_b0134_15_rib_cplx2. tl_term_b0134_15_rib_RF2_1, no gene assigned.
- 15 GTP C10H12N5O14P3 + 30 H2O + tl_term_b0134_15_rib_cplx2 -> 15 EF-G.GDP + 15 EF-Tu.GDP + 15 RF2_mono_inact + 15 RF3_mono.GDP_inact + 15 Rrf_mono_inact + 15 b0134 [aa] + b0134_mRNA_2 + 15 GDP C10H12N5O11P2 + 45 H+ + 15 hisR_tRNA + 45 Phosphate + 15 rib_70. tl_term_b0134_15_rib_RF2_2, no gene assigned.
- RF1_mono + RF3_mono.GDP + Rrf_mono + rib_70_elo2_b0134_1_cplx <-> tl_term_b0134_1_rib_cplx. tl_term_b0134_1_rib1, no gene assigned.
- GTP C10H12N5O14P3 + 2 H2O + tl_term_b0134_1_rib_cplx -> EF-G.GDP + EF-Tu.GDP + RF1_mono_inact + RF3_mono.GDP_inact + Rrf_mono_inact + b0134 [aa] + b0134_mRNA_2 + GDP C10H12N5O11P2 + 3 H+ + hisR_tRNA + 3 Phosphate + rib_70. tl_term_b0134_1_rib2, no gene assigned.
- RF2_mono + RF3_mono.GDP + Rrf_mono + rib_70_elo2_b0134_1_cplx <-> tl_term_b0134_1_rib_cplx2. tl_term_b0134_1_rib_RF2_1, no gene assigned.
- GTP C10H12N5O14P3 + 2 H2O + tl_term_b0134_1_rib_cplx2 -> EF-G.GDP + EF-Tu.GDP + RF2_mono_inact + RF3_mono.GDP_inact + Rrf_mono_inact + b0134 [aa] + b0134_mRNA_2 + GDP C10H12N5O11P2 + 3 H+ + hisR_tRNA + 3 Phosphate + rib_70. tl_term_b0134_1_rib_RF2_2, no gene assigned.
- 7 RF1_mono + 7 RF3_mono.GDP + 7 Rrf_mono + rib_70_elo2_b0134_7_cplx <-> tl_term_b0134_7_rib_cplx. tl_term_b0134_7_rib1, no gene assigned.
- 7 GTP C10H12N5O14P3 + 14 H2O + tl_term_b0134_7_rib_cplx -> 7 EF-G.GDP + 7 EF-Tu.GDP + 7 RF1_mono_inact + 7 RF3_mono.GDP_inact + 7 Rrf_mono_inact + 7 b0134 [aa] + b0134_mRNA_2 + 7 GDP C10H12N5O11P2 + 21 H+ + 7 hisR_tRNA + 21 Phosphate + 7 rib_70. tl_term_b0134_7_rib2, no gene assigned.
- 7 RF2_mono + 7 RF3_mono.GDP + 7 Rrf_mono + rib_70_elo2_b0134_7_cplx <-> tl_term_b0134_7_rib_cplx2. tl_term_b0134_7_rib_RF2_1, no gene assigned.
- 7 GTP C10H12N5O14P3 + 14 H2O + tl_term_b0134_7_rib_cplx2 -> 7 EF-G.GDP + 7 EF-Tu.GDP + 7 RF2_mono_inact + 7 RF3_mono.GDP_inact + 7 Rrf_mono_inact + 7 b0134 [aa] + b0134_mRNA_2 + 7 GDP C10H12N5O11P2 + 21 H+ + 7 hisR_tRNA + 21 Phosphate + 7 rib_70. tl_term_b0134_7_rib_RF2_2, no gene assigned.
- RF1_mono + RF3_mono.GDP + Rrf_mono + rib_70_elo2_b0142_1_cplx <-> tl_term_b0142_1_rib_cplx. tl_term_b0142_1_rib1, no gene assigned.
- GTP C10H12N5O14P3 + 2 H2O + tl_term_b0142_1_rib_cplx -> EF-G.GDP + EF-Tu.GDP + RF1_mono_inact + RF3_mono.GDP_inact + Rrf_mono_inact + b0142 [aa] + b0142_mRNA_2 + GDP C10H12N5O11P2 + 3 H+ + 3 Phosphate + rib_70 + trpT_tRNA. tl_term_b0142_1_rib2, no gene assigned.
- b0142_mRNA_2 -> b0142_mRNA_1 + b0142_min_slack + b0142_max_slack. b0142_CONV2, no gene assigned.
- RF2_mono + RF3_mono.GDP + Rrf_mono + rib_70_elo2_b0142_1_cplx <-> tl_term_b0142_1_rib_cplx2. tl_term_b0142_1_rib_RF2_1, no gene assigned.
- GTP C10H12N5O14P3 + 2 H2O + tl_term_b0142_1_rib_cplx2 -> EF-G.GDP + EF-Tu.GDP + RF2_mono_inact + RF3_mono.GDP_inact + Rrf_mono_inact + b0142 [aa] + b0142_mRNA_2 + GDP C10H12N5O11P2 + 3 H+ + 3 Phosphate + rib_70 + trpT_tRNA. tl_term_b0142_1_rib_RF2_2, no gene assigned.
- 4 RF1_mono + 4 RF3_mono.GDP + 4 Rrf_mono + rib_70_elo2_b0142_4_cplx <-> tl_term_b0142_4_rib_cplx. tl_term_b0142_4_rib1, no gene assigned.
- 4 GTP C10H12N5O14P3 + 8 H2O + tl_term_b0142_4_rib_cplx -> 4 EF-G.GDP + 4 EF-Tu.GDP + 4 RF1_mono_inact + 4 RF3_mono.GDP_inact + 4 Rrf_mono_inact + 4 b0142 [aa] + b0142_mRNA_2 + 4 GDP C10H12N5O11P2 + 12 H+ + 12 Phosphate + 4 rib_70 + 4 trpT_tRNA. tl_term_b0142_4_rib2, no gene assigned.
- 4 RF2_mono + 4 RF3_mono.GDP + 4 Rrf_mono + rib_70_elo2_b0142_4_cplx <-> tl_term_b0142_4_rib_cplx2. tl_term_b0142_4_rib_RF2_1, no gene assigned.
- 4 GTP C10H12N5O14P3 + 8 H2O + tl_term_b0142_4_rib_cplx2 -> 4 EF-G.GDP + 4 EF-Tu.GDP + 4 RF2_mono_inact + 4 RF3_mono.GDP_inact + 4 Rrf_mono_inact + 4 b0142 [aa] + b0142_mRNA_2 + 4 GDP C10H12N5O11P2 + 12 H+ + 12 Phosphate + 4 rib_70 + 4 trpT_tRNA. tl_term_b0142_4_rib_RF2_2, no gene assigned.
- 9 RF1_mono + 9 RF3_mono.GDP + 9 Rrf_mono + rib_70_elo2_b0142_9_cplx <-> tl_term_b0142_9_rib_cplx. tl_term_b0142_9_rib1, no gene assigned.
- 9 GTP C10H12N5O14P3 + 18 H2O + tl_term_b0142_9_rib_cplx -> 9 EF-G.GDP + 9 EF-Tu.GDP + 9 RF1_mono_inact + 9 RF3_mono.GDP_inact + 9 Rrf_mono_inact + 9 b0142 [aa] + b0142_mRNA_2 + 9 GDP C10H12N5O11P2 + 27 H+ + 27 Phosphate + 9 rib_70 + 9 trpT_tRNA. tl_term_b0142_9_rib2, no gene assigned.
- 9 RF2_mono + 9 RF3_mono.GDP + 9 Rrf_mono + rib_70_elo2_b0142_9_cplx <-> tl_term_b0142_9_rib_cplx2. tl_term_b0142_9_rib_RF2_1, no gene assigned.
- 9 GTP C10H12N5O14P3 + 18 H2O + tl_term_b0142_9_rib_cplx2 -> 9 EF-G.GDP + 9 EF-Tu.GDP + 9 RF2_mono_inact + 9 RF3_mono.GDP_inact + 9 Rrf_mono_inact + 9 b0142 [aa] + b0142_mRNA_2 + 9 GDP C10H12N5O11P2 + 27 H+ + 27 Phosphate + 9 rib_70 + 9 trpT_tRNA. tl_term_b0142_9_rib_RF2_2, no gene assigned.
- 13 RF1_mono + 13 RF3_mono.GDP + 13 Rrf_mono + rib_70_elo2_b0143_13_cplx <-> tl_term_b0143_13_rib_cplx. tl_term_b0143_13_rib1, no gene assigned.
- 13 GTP C10H12N5O14P3 + 26 H2O + tl_term_b0143_13_rib_cplx -> 13 EF-G.GDP + 13 EF-Tu.GDP + 13 RF1_mono_inact + 13 RF3_mono.GDP_inact + 13 Rrf_mono_inact + 13 ala1_tRNA + 13 b0143 [aa] + b0143_mRNA_2 + 13 GDP C10H12N5O11P2 + 39 H+ + 39 Phosphate + 13 rib_70. tl_term_b0143_13_rib2, no gene assigned.
- b0143_mRNA_2 -> b0143_mRNA_1 + b0143_min_slack + b0143_max_slack. b0143_CONV2, no gene assigned.
- RF1_mono + RF3_mono.GDP + Rrf_mono + rib_70_elo2_b0143_1_cplx <-> tl_term_b0143_1_rib_cplx. tl_term_b0143_1_rib1, no gene assigned.
- GTP C10H12N5O14P3 + 2 H2O + tl_term_b0143_1_rib_cplx -> EF-G.GDP + EF-Tu.GDP + RF1_mono_inact + RF3_mono.GDP_inact + Rrf_mono_inact + ala1_tRNA + b0143 [aa] + b0143_mRNA_2 + GDP C10H12N5O11P2 + 3 H+ + 3 Phosphate + rib_70. tl_term_b0143_1_rib2, no gene assigned.
- 27 RF1_mono + 27 RF3_mono.GDP + 27 Rrf_mono + rib_70_elo2_b0143_27_cplx <-> tl_term_b0143_27_rib_cplx. tl_term_b0143_27_rib1, no gene assigned.
- 27 GTP C10H12N5O14P3 + 54 H2O + tl_term_b0143_27_rib_cplx -> 27 EF-G.GDP + 27 EF-Tu.GDP + 27 RF1_mono_inact + 27 RF3_mono.GDP_inact + 27 Rrf_mono_inact + 27 ala1_tRNA + 27 b0143 [aa] + b0143_mRNA_2 + 27 GDP C10H12N5O11P2 + 81 H+ + 81 Phosphate + 27 rib_70. tl_term_b0143_27_rib2, no gene assigned.
- 18 RF1_mono + 18 RF3_mono.GDP + 18 Rrf_mono + rib_70_elo2_b0144_18_cplx <-> tl_term_b0144_18_rib_cplx. tl_term_b0144_18_rib1, no gene assigned.
- 18 GTP C10H12N5O14P3 + 36 H2O + tl_term_b0144_18_rib_cplx -> 18 EF-G.GDP + 18 EF-Tu.GDP + 18 RF1_mono_inact + 18 RF3_mono.GDP_inact + 18 Rrf_mono_inact + 18 b0144 [aa] + b0144_mRNA_2 + 18 cysT_tRNA + 18 GDP C10H12N5O11P2 + 54 H+ + 54 Phosphate + 18 rib_70. tl_term_b0144_18_rib2, no gene assigned.
- b0144_mRNA_2 -> b0144_mRNA_1 + b0144_min_slack + b0144_max_slack. b0144_CONV2, no gene assigned.
- RF1_mono + RF3_mono.GDP + Rrf_mono + rib_70_elo2_b0144_1_cplx <-> tl_term_b0144_1_rib_cplx. tl_term_b0144_1_rib1, no gene assigned.
- GTP C10H12N5O14P3 + 2 H2O + tl_term_b0144_1_rib_cplx -> EF-G.GDP + EF-Tu.GDP + RF1_mono_inact + RF3_mono.GDP_inact + Rrf_mono_inact + b0144 [aa] + b0144_mRNA_2 + cysT_tRNA + GDP C10H12N5O11P2 + 3 H+ + 3 Phosphate + rib_70. tl_term_b0144_1_rib2, no gene assigned.
- 9 RF1_mono + 9 RF3_mono.GDP + 9 Rrf_mono + rib_70_elo2_b0144_9_cplx <-> tl_term_b0144_9_rib_cplx. tl_term_b0144_9_rib1, no gene assigned.
- 9 GTP C10H12N5O14P3 + 18 H2O + tl_term_b0144_9_rib_cplx -> 9 EF-G.GDP + 9 EF-Tu.GDP + 9 RF1_mono_inact + 9 RF3_mono.GDP_inact + 9 Rrf_mono_inact + 9 b0144 [aa] + b0144_mRNA_2 + 9 cysT_tRNA + 9 GDP C10H12N5O11P2 + 27 H+ + 27 Phosphate + 9 rib_70. tl_term_b0144_9_rib2, no gene assigned.
- RF1_mono + RF3_mono.GDP + Rrf_mono + rib_70_elo2_b0149_1_cplx <-> tl_term_b0149_1_rib_cplx. tl_term_b0149_1_rib1, no gene assigned.
- GTP C10H12N5O14P3 + 2 H2O + tl_term_b0149_1_rib_cplx -> EF-G.GDP + EF-Tu.GDP + RF1_mono_inact + RF3_mono.GDP_inact + Rrf_mono_inact + asn1_tRNA + b0149 [aa] + b0149_mRNA_2 + GDP C10H12N5O11P2 + 3 H+ + 3 Phosphate + rib_70. tl_term_b0149_1_rib2, no gene assigned.
- b0149_mRNA_2 -> b0149_mRNA_1 + b0149_min_slack + b0149_max_slack. b0149_CONV2, no gene assigned.
- RF2_mono + RF3_mono.GDP + Rrf_mono + rib_70_elo2_b0149_1_cplx <-> tl_term_b0149_1_rib_cplx2. tl_term_b0149_1_rib_RF2_1, no gene assigned.
- GTP C10H12N5O14P3 + 2 H2O + tl_term_b0149_1_rib_cplx2 -> EF-G.GDP + EF-Tu.GDP + RF2_mono_inact + RF3_mono.GDP_inact + Rrf_mono_inact + asn1_tRNA + b0149 [aa] + b0149_mRNA_2 + GDP C10H12N5O11P2 + 3 H+ + 3 Phosphate + rib_70. tl_term_b0149_1_rib_RF2_2, no gene assigned.
- 24 RF1_mono + 24 RF3_mono.GDP + 24 Rrf_mono + rib_70_elo2_b0149_24_cplx <-> tl_term_b0149_24_rib_cplx. tl_term_b0149_24_rib1, no gene assigned.
- 24 GTP C10H12N5O14P3 + 48 H2O + tl_term_b0149_24_rib_cplx -> 24 EF-G.GDP + 24 EF-Tu.GDP + 24 RF1_mono_inact + 24 RF3_mono.GDP_inact + 24 Rrf_mono_inact + 24 asn1_tRNA + 24 b0149 [aa] + b0149_mRNA_2 + 24 GDP C10H12N5O11P2 + 72 H+ + 72 Phosphate + 24 rib_70. tl_term_b0149_24_rib2, no gene assigned.
- 24 RF2_mono + 24 RF3_mono.GDP + 24 Rrf_mono + rib_70_elo2_b0149_24_cplx <-> tl_term_b0149_24_rib_cplx2. tl_term_b0149_24_rib_RF2_1, no gene assigned.
- 24 GTP C10H12N5O14P3 + 48 H2O + tl_term_b0149_24_rib_cplx2 -> 24 EF-G.GDP + 24 EF-Tu.GDP + 24 RF2_mono_inact + 24 RF3_mono.GDP_inact + 24 Rrf_mono_inact + 24 asn1_tRNA + 24 b0149 [aa] + b0149_mRNA_2 + 24 GDP C10H12N5O11P2 + 72 H+ + 72 Phosphate + 24 rib_70. tl_term_b0149_24_rib_RF2_2, no gene assigned.
- 49 RF1_mono + 49 RF3_mono.GDP + 49 Rrf_mono + rib_70_elo2_b0149_49_cplx <-> tl_term_b0149_49_rib_cplx. tl_term_b0149_49_rib1, no gene assigned.
- 49 GTP C10H12N5O14P3 + 98 H2O + tl_term_b0149_49_rib_cplx -> 49 EF-G.GDP + 49 EF-Tu.GDP + 49 RF1_mono_inact + 49 RF3_mono.GDP_inact + 49 Rrf_mono_inact + 49 asn1_tRNA + 49 b0149 [aa] + b0149_mRNA_2 + 49 GDP C10H12N5O11P2 + 147 H+ + 147 Phosphate + 49 rib_70. tl_term_b0149_49_rib2, no gene assigned.
- 49 RF2_mono + 49 RF3_mono.GDP + 49 Rrf_mono + rib_70_elo2_b0149_49_cplx <-> tl_term_b0149_49_rib_cplx2. tl_term_b0149_49_rib_RF2_1, no gene assigned.
- 49 GTP C10H12N5O14P3 + 98 H2O + tl_term_b0149_49_rib_cplx2 -> 49 EF-G.GDP + 49 EF-Tu.GDP + 49 RF2_mono_inact + 49 RF3_mono.GDP_inact + 49 Rrf_mono_inact + 49 asn1_tRNA + 49 b0149 [aa] + b0149_mRNA_2 + 49 GDP C10H12N5O11P2 + 147 H+ + 147 Phosphate + 49 rib_70. tl_term_b0149_49_rib_RF2_2, no gene assigned.
- RF1_mono + RF3_mono.GDP + Rrf_mono + rib_70_elo2_b0150_1_cplx <-> tl_term_b0150_1_rib_cplx. tl_term_b0150_1_rib1, no gene assigned.
- GTP C10H12N5O14P3 + 2 H2O + tl_term_b0150_1_rib_cplx -> EF-G.GDP + EF-Tu.GDP + RF1_mono_inact + RF3_mono.GDP_inact + Rrf_mono_inact + b0150 [aa] + b0150_mRNA_2 + GDP C10H12N5O11P2 + 3 H+ + phe1_tRNA + 3 Phosphate + rib_70. tl_term_b0150_1_rib2, no gene assigned.
- b0150_mRNA_2 -> b0150_mRNA_1 + b0150_min_slack + b0150_max_slack. b0150_CONV2, no gene assigned.
- RF2_mono + RF3_mono.GDP + Rrf_mono + rib_70_elo2_b0150_1_cplx <-> tl_term_b0150_1_rib_cplx2. tl_term_b0150_1_rib_RF2_1, no gene assigned.
- GTP C10H12N5O14P3 + 2 H2O + tl_term_b0150_1_rib_cplx2 -> EF-G.GDP + EF-Tu.GDP + RF2_mono_inact + RF3_mono.GDP_inact + Rrf_mono_inact + b0150 [aa] + b0150_mRNA_2 + GDP C10H12N5O11P2 + 3 H+ + phe1_tRNA + 3 Phosphate + rib_70. tl_term_b0150_1_rib_RF2_2, no gene assigned.
- 21 RF1_mono + 21 RF3_mono.GDP + 21 Rrf_mono + rib_70_elo2_b0150_21_cplx <-> tl_term_b0150_21_rib_cplx. tl_term_b0150_21_rib1, no gene assigned.
- 21 GTP C10H12N5O14P3 + 42 H2O + tl_term_b0150_21_rib_cplx -> 21 EF-G.GDP + 21 EF-Tu.GDP + 21 RF1_mono_inact + 21 RF3_mono.GDP_inact + 21 Rrf_mono_inact + 21 b0150 [aa] + b0150_mRNA_2 + 21 GDP C10H12N5O11P2 + 63 H+ + 21 phe1_tRNA + 63 Phosphate + 21 rib_70. tl_term_b0150_21_rib2, no gene assigned.
- 21 RF2_mono + 21 RF3_mono.GDP + 21 Rrf_mono + rib_70_elo2_b0150_21_cplx <-> tl_term_b0150_21_rib_cplx2. tl_term_b0150_21_rib_RF2_1, no gene assigned.
- 21 GTP C10H12N5O14P3 + 42 H2O + tl_term_b0150_21_rib_cplx2 -> 21 EF-G.GDP + 21 EF-Tu.GDP + 21 RF2_mono_inact + 21 RF3_mono.GDP_inact + 21 Rrf_mono_inact + 21 b0150 [aa] + b0150_mRNA_2 + 21 GDP C10H12N5O11P2 + 63 H+ + 21 phe1_tRNA + 63 Phosphate + 21 rib_70. tl_term_b0150_21_rib_RF2_2, no gene assigned.
- 43 RF1_mono + 43 RF3_mono.GDP + 43 Rrf_mono + rib_70_elo2_b0150_43_cplx <-> tl_term_b0150_43_rib_cplx. tl_term_b0150_43_rib1, no gene assigned.
- 43 GTP C10H12N5O14P3 + 86 H2O + tl_term_b0150_43_rib_cplx -> 43 EF-G.GDP + 43 EF-Tu.GDP + 43 RF1_mono_inact + 43 RF3_mono.GDP_inact + 43 Rrf_mono_inact + 43 b0150 [aa] + b0150_mRNA_2 + 43 GDP C10H12N5O11P2 + 129 H+ + 43 phe1_tRNA + 129 Phosphate + 43 rib_70. tl_term_b0150_43_rib2, no gene assigned.
- 43 RF2_mono + 43 RF3_mono.GDP + 43 Rrf_mono + rib_70_elo2_b0150_43_cplx <-> tl_term_b0150_43_rib_cplx2. tl_term_b0150_43_rib_RF2_1, no gene assigned.
- 43 GTP C10H12N5O14P3 + 86 H2O + tl_term_b0150_43_rib_cplx2 -> 43 EF-G.GDP + 43 EF-Tu.GDP + 43 RF2_mono_inact + 43 RF3_mono.GDP_inact + 43 Rrf_mono_inact + 43 b0150 [aa] + b0150_mRNA_2 + 43 GDP C10H12N5O11P2 + 129 H+ + 43 phe1_tRNA + 129 Phosphate + 43 rib_70. tl_term_b0150_43_rib_RF2_2, no gene assigned.
- 15 RF1_mono + 15 RF3_mono.GDP + 15 Rrf_mono + rib_70_elo2_b0151_15_cplx <-> tl_term_b0151_15_rib_cplx. tl_term_b0151_15_rib1, no gene assigned.
- 15 GTP C10H12N5O14P3 + 30 H2O + tl_term_b0151_15_rib_cplx -> 15 EF-G.GDP + 15 EF-Tu.GDP + 15 RF1_mono_inact + 15 RF3_mono.GDP_inact + 15 Rrf_mono_inact + 15 b0151 [aa] + b0151_mRNA_2 + 15 GDP C10H12N5O11P2 + 45 H+ + 45 Phosphate + 15 rib_70 + 15 tyr1_tRNA. tl_term_b0151_15_rib2, no gene assigned.
- b0151_mRNA_2 -> b0151_mRNA_1 + b0151_min_slack + b0151_max_slack. b0151_CONV2, no gene assigned.
- RF1_mono + RF3_mono.GDP + Rrf_mono + rib_70_elo2_b0151_1_cplx <-> tl_term_b0151_1_rib_cplx. tl_term_b0151_1_rib1, no gene assigned.
- GTP C10H12N5O14P3 + 2 H2O + tl_term_b0151_1_rib_cplx -> EF-G.GDP + EF-Tu.GDP + RF1_mono_inact + RF3_mono.GDP_inact + Rrf_mono_inact + b0151 [aa] + b0151_mRNA_2 + GDP C10H12N5O11P2 + 3 H+ + 3 Phosphate + rib_70 + tyr1_tRNA. tl_term_b0151_1_rib2, no gene assigned.
- 7 RF1_mono + 7 RF3_mono.GDP + 7 Rrf_mono + rib_70_elo2_b0151_7_cplx <-> tl_term_b0151_7_rib_cplx. tl_term_b0151_7_rib1, no gene assigned.
- 7 GTP C10H12N5O14P3 + 14 H2O + tl_term_b0151_7_rib_cplx -> 7 EF-G.GDP + 7 EF-Tu.GDP + 7 RF1_mono_inact + 7 RF3_mono.GDP_inact + 7 Rrf_mono_inact + 7 b0151 [aa] + b0151_mRNA_2 + 7 GDP C10H12N5O11P2 + 21 H+ + 21 Phosphate + 7 rib_70 + 7 tyr1_tRNA. tl_term_b0151_7_rib2, no gene assigned.
- 17 RF1_mono + 17 RF3_mono.GDP + 17 Rrf_mono + rib_70_elo2_b0152_17_cplx <-> tl_term_b0152_17_rib_cplx. tl_term_b0152_17_rib1, no gene assigned.
- 17 GTP C10H12N5O14P3 + 34 H2O + tl_term_b0152_17_rib_cplx -> 17 EF-G.GDP + 17 EF-Tu.GDP + 17 RF1_mono_inact + 17 RF3_mono.GDP_inact + 17 Rrf_mono_inact + 17 ala1_tRNA + 17 b0152 [aa] + b0152_mRNA_2 + 17 GDP C10H12N5O11P2 + 51 H+ + 51 Phosphate + 17 rib_70. tl_term_b0152_17_rib2, no gene assigned.
- b0152_mRNA_2 -> b0152_mRNA_1 + b0152_min_slack + b0152_max_slack. b0152_CONV2, no gene assigned.
- RF1_mono + RF3_mono.GDP + Rrf_mono + rib_70_elo2_b0152_1_cplx <-> tl_term_b0152_1_rib_cplx. tl_term_b0152_1_rib1, no gene assigned.
- GTP C10H12N5O14P3 + 2 H2O + tl_term_b0152_1_rib_cplx -> EF-G.GDP + EF-Tu.GDP + RF1_mono_inact + RF3_mono.GDP_inact + Rrf_mono_inact + ala1_tRNA + b0152 [aa] + b0152_mRNA_2 + GDP C10H12N5O11P2 + 3 H+ + 3 Phosphate + rib_70. tl_term_b0152_1_rib2, no gene assigned.
- 8 RF1_mono + 8 RF3_mono.GDP + 8 Rrf_mono + rib_70_elo2_b0152_8_cplx <-> tl_term_b0152_8_rib_cplx. tl_term_b0152_8_rib1, no gene assigned.
- 8 GTP C10H12N5O14P3 + 16 H2O + tl_term_b0152_8_rib_cplx -> 8 EF-G.GDP + 8 EF-Tu.GDP + 8 RF1_mono_inact + 8 RF3_mono.GDP_inact + 8 Rrf_mono_inact + 8 ala1_tRNA + 8 b0152 [aa] + b0152_mRNA_2 + 8 GDP C10H12N5O11P2 + 24 H+ + 24 Phosphate + 8 rib_70. tl_term_b0152_8_rib2, no gene assigned.
- 19 RF1_mono + 19 RF3_mono.GDP + 19 Rrf_mono + rib_70_elo2_b0153_19_cplx <-> tl_term_b0153_19_rib_cplx. tl_term_b0153_19_rib1, no gene assigned.
- 19 GTP C10H12N5O14P3 + 38 H2O + tl_term_b0153_19_rib_cplx -> 19 EF-G.GDP + 19 EF-Tu.GDP + 19 RF1_mono_inact + 19 RF3_mono.GDP_inact + 19 Rrf_mono_inact + 19 arg1_tRNA + 19 b0153 [aa] + b0153_mRNA_2 + 19 GDP C10H12N5O11P2 + 57 H+ + 57 Phosphate + 19 rib_70. tl_term_b0153_19_rib2, no gene assigned.
- b0153_mRNA_2 -> b0153_mRNA_1 + b0153_min_slack + b0153_max_slack. b0153_CONV2, no gene assigned.
- 19 RF2_mono + 19 RF3_mono.GDP + 19 Rrf_mono + rib_70_elo2_b0153_19_cplx <-> tl_term_b0153_19_rib_cplx2. tl_term_b0153_19_rib_RF2_1, no gene assigned.
- 19 GTP C10H12N5O14P3 + 38 H2O + tl_term_b0153_19_rib_cplx2 -> 19 EF-G.GDP + 19 EF-Tu.GDP + 19 RF2_mono_inact + 19 RF3_mono.GDP_inact + 19 Rrf_mono_inact + 19 arg1_tRNA + 19 b0153 [aa] + b0153_mRNA_2 + 19 GDP C10H12N5O11P2 + 57 H+ + 57 Phosphate + 19 rib_70. tl_term_b0153_19_rib_RF2_2, no gene assigned.
- RF1_mono + RF3_mono.GDP + Rrf_mono + rib_70_elo2_b0153_1_cplx <-> tl_term_b0153_1_rib_cplx. tl_term_b0153_1_rib1, no gene assigned.
- GTP C10H12N5O14P3 + 2 H2O + tl_term_b0153_1_rib_cplx -> EF-G.GDP + EF-Tu.GDP + RF1_mono_inact + RF3_mono.GDP_inact + Rrf_mono_inact + arg1_tRNA + b0153 [aa] + b0153_mRNA_2 + GDP C10H12N5O11P2 + 3 H+ + 3 Phosphate + rib_70. tl_term_b0153_1_rib2, no gene assigned.
- RF2_mono + RF3_mono.GDP + Rrf_mono + rib_70_elo2_b0153_1_cplx <-> tl_term_b0153_1_rib_cplx2. tl_term_b0153_1_rib_RF2_1, no gene assigned.
- GTP C10H12N5O14P3 + 2 H2O + tl_term_b0153_1_rib_cplx2 -> EF-G.GDP + EF-Tu.GDP + RF2_mono_inact + RF3_mono.GDP_inact + Rrf_mono_inact + arg1_tRNA + b0153 [aa] + b0153_mRNA_2 + GDP C10H12N5O11P2 + 3 H+ + 3 Phosphate + rib_70. tl_term_b0153_1_rib_RF2_2, no gene assigned.
- 38 RF1_mono + 38 RF3_mono.GDP + 38 Rrf_mono + rib_70_elo2_b0153_38_cplx <-> tl_term_b0153_38_rib_cplx. tl_term_b0153_38_rib1, no gene assigned.
- 38 GTP C10H12N5O14P3 + 76 H2O + tl_term_b0153_38_rib_cplx -> 38 EF-G.GDP + 38 EF-Tu.GDP + 38 RF1_mono_inact + 38 RF3_mono.GDP_inact + 38 Rrf_mono_inact + 38 arg1_tRNA + 38 b0153 [aa] + b0153_mRNA_2 + 38 GDP C10H12N5O11P2 + 114 H+ + 114 Phosphate + 38 rib_70. tl_term_b0153_38_rib2, no gene assigned.
- 38 RF2_mono + 38 RF3_mono.GDP + 38 Rrf_mono + rib_70_elo2_b0153_38_cplx <-> tl_term_b0153_38_rib_cplx2. tl_term_b0153_38_rib_RF2_1, no gene assigned.
- 38 GTP C10H12N5O14P3 + 76 H2O + tl_term_b0153_38_rib_cplx2 -> 38 EF-G.GDP + 38 EF-Tu.GDP + 38 RF2_mono_inact + 38 RF3_mono.GDP_inact + 38 Rrf_mono_inact + 38 arg1_tRNA + 38 b0153 [aa] + b0153_mRNA_2 + 38 GDP C10H12N5O11P2 + 114 H+ + 114 Phosphate + 38 rib_70. tl_term_b0153_38_rib_RF2_2, no gene assigned.
- 12 RF1_mono + 12 RF3_mono.GDP + 12 Rrf_mono + rib_70_elo2_b0154_12_cplx <-> tl_term_b0154_12_rib_cplx. tl_term_b0154_12_rib1, no gene assigned.
- 12 GTP C10H12N5O14P3 + 24 H2O + tl_term_b0154_12_rib_cplx -> 12 EF-G.GDP + 12 EF-Tu.GDP + 12 RF1_mono_inact + 12 RF3_mono.GDP_inact + 12 Rrf_mono_inact + 12 b0154 [aa] + b0154_mRNA_2 + 12 GDP C10H12N5O11P2 + 36 H+ + 12 leu2_tRNA + 36 Phosphate + 12 rib_70. tl_term_b0154_12_rib2, no gene assigned.
- b0154_mRNA_2 -> b0154_mRNA_1 + b0154_min_slack + b0154_max_slack. b0154_CONV2, no gene assigned.
- RF1_mono + RF3_mono.GDP + Rrf_mono + rib_70_elo2_b0154_1_cplx <-> tl_term_b0154_1_rib_cplx. tl_term_b0154_1_rib1, no gene assigned.
- GTP C10H12N5O14P3 + 2 H2O + tl_term_b0154_1_rib_cplx -> EF-G.GDP + EF-Tu.GDP + RF1_mono_inact + RF3_mono.GDP_inact + Rrf_mono_inact + b0154 [aa] + b0154_mRNA_2 + GDP C10H12N5O11P2 + 3 H+ + leu2_tRNA + 3 Phosphate + rib_70. tl_term_b0154_1_rib2, no gene assigned.
- 25 RF1_mono + 25 RF3_mono.GDP + 25 Rrf_mono + rib_70_elo2_b0154_25_cplx <-> tl_term_b0154_25_rib_cplx. tl_term_b0154_25_rib1, no gene assigned.
- 25 GTP C10H12N5O14P3 + 50 H2O + tl_term_b0154_25_rib_cplx -> 25 EF-G.GDP + 25 EF-Tu.GDP + 25 RF1_mono_inact + 25 RF3_mono.GDP_inact + 25 Rrf_mono_inact + 25 b0154 [aa] + b0154_mRNA_2 + 25 GDP C10H12N5O11P2 + 75 H+ + 25 leu2_tRNA + 75 Phosphate + 25 rib_70. tl_term_b0154_25_rib2, no gene assigned.
- 13 RF1_mono + 13 RF3_mono.GDP + 13 Rrf_mono + rib_70_elo2_b0155_13_cplx <-> tl_term_b0155_13_rib_cplx. tl_term_b0155_13_rib1, no gene assigned.
- 13 GTP C10H12N5O14P3 + 26 H2O + tl_term_b0155_13_rib_cplx -> 13 EF-G.GDP + 13 EF-Tu.GDP + 13 RF1_mono_inact + 13 RF3_mono.GDP_inact + 13 Rrf_mono_inact + 13 b0155 [aa] + b0155_mRNA_2 + 13 GDP C10H12N5O11P2 + 39 H+ + 39 Phosphate + 13 rib_70 + 13 thr2_tRNA. tl_term_b0155_13_rib2, no gene assigned.
- b0155_mRNA_2 -> b0155_mRNA_1 + b0155_min_slack + b0155_max_slack. b0155_CONV2, no gene assigned.
- RF1_mono + RF3_mono.GDP + Rrf_mono + rib_70_elo2_b0155_1_cplx <-> tl_term_b0155_1_rib_cplx. tl_term_b0155_1_rib1, no gene assigned.
- GTP C10H12N5O14P3 + 2 H2O + tl_term_b0155_1_rib_cplx -> EF-G.GDP + EF-Tu.GDP + RF1_mono_inact + RF3_mono.GDP_inact + Rrf_mono_inact + b0155 [aa] + b0155_mRNA_2 + GDP C10H12N5O11P2 + 3 H+ + 3 Phosphate + rib_70 + thr2_tRNA. tl_term_b0155_1_rib2, no gene assigned.
- 27 RF1_mono + 27 RF3_mono.GDP + 27 Rrf_mono + rib_70_elo2_b0155_27_cplx <-> tl_term_b0155_27_rib_cplx. tl_term_b0155_27_rib1, no gene assigned.
- 27 GTP C10H12N5O14P3 + 54 H2O + tl_term_b0155_27_rib_cplx -> 27 EF-G.GDP + 27 EF-Tu.GDP + 27 RF1_mono_inact + 27 RF3_mono.GDP_inact + 27 Rrf_mono_inact + 27 b0155 [aa] + b0155_mRNA_2 + 27 GDP C10H12N5O11P2 + 81 H+ + 81 Phosphate + 27 rib_70 + 27 thr2_tRNA. tl_term_b0155_27_rib2, no gene assigned.
- 12 RF1_mono + 12 RF3_mono.GDP + 12 Rrf_mono + rib_70_elo2_b0157_12_cplx <-> tl_term_b0157_12_rib_cplx. tl_term_b0157_12_rib1, no gene assigned.
- 12 GTP C10H12N5O14P3 + 24 H2O + tl_term_b0157_12_rib_cplx -> 12 EF-G.GDP + 12 EF-Tu.GDP + 12 RF1_mono_inact + 12 RF3_mono.GDP_inact + 12 Rrf_mono_inact + 12 arg1_tRNA + 12 b0157 [aa] + b0157_mRNA_2 + 12 GDP C10H12N5O11P2 + 36 H+ + 36 Phosphate + 12 rib_70. tl_term_b0157_12_rib2, no gene assigned.
- b0157_mRNA_2 -> b0157_mRNA_1 + b0157_min_slack + b0157_max_slack. b0157_CONV2, no gene assigned.
- RF1_mono + RF3_mono.GDP + Rrf_mono + rib_70_elo2_b0157_1_cplx <-> tl_term_b0157_1_rib_cplx. tl_term_b0157_1_rib1, no gene assigned.
- GTP C10H12N5O14P3 + 2 H2O + tl_term_b0157_1_rib_cplx -> EF-G.GDP + EF-Tu.GDP + RF1_mono_inact + RF3_mono.GDP_inact + Rrf_mono_inact + arg1_tRNA + b0157 [aa] + b0157_mRNA_2 + GDP C10H12N5O11P2 + 3 H+ + 3 Phosphate + rib_70. tl_term_b0157_1_rib2, no gene assigned.
- 6 RF1_mono + 6 RF3_mono.GDP + 6 Rrf_mono + rib_70_elo2_b0157_6_cplx <-> tl_term_b0157_6_rib_cplx. tl_term_b0157_6_rib1, no gene assigned.
- 6 GTP C10H12N5O14P3 + 12 H2O + tl_term_b0157_6_rib_cplx -> 6 EF-G.GDP + 6 EF-Tu.GDP + 6 RF1_mono_inact + 6 RF3_mono.GDP_inact + 6 Rrf_mono_inact + 6 arg1_tRNA + 6 b0157 [aa] + b0157_mRNA_2 + 6 GDP C10H12N5O11P2 + 18 H+ + 18 Phosphate + 6 rib_70. tl_term_b0157_6_rib2, no gene assigned.
- 15 RF2_mono + 15 RF3_mono.GDP + 15 Rrf_mono + rib_70_elo2_b0158_15_cplx <-> tl_term_b0158_15_rib_cplx. tl_term_b0158_15_rib1, no gene assigned.
- 15 GTP C10H12N5O14P3 + 30 H2O + tl_term_b0158_15_rib_cplx -> 15 EF-G.GDP + 15 EF-Tu.GDP + 15 RF2_mono_inact + 15 RF3_mono.GDP_inact + 15 Rrf_mono_inact + 15 asp1_tRNA + 15 b0158 [aa] + b0158_mRNA_2 + 15 GDP C10H12N5O11P2 + 45 H+ + 45 Phosphate + 15 rib_70. tl_term_b0158_15_rib2, no gene assigned.
- b0158_mRNA_2 -> b0158_mRNA_1 + b0158_min_slack + b0158_max_slack. b0158_CONV2, no gene assigned.
- RF2_mono + RF3_mono.GDP + Rrf_mono + rib_70_elo2_b0158_1_cplx <-> tl_term_b0158_1_rib_cplx. tl_term_b0158_1_rib1, no gene assigned.
- GTP C10H12N5O14P3 + 2 H2O + tl_term_b0158_1_rib_cplx -> EF-G.GDP + EF-Tu.GDP + RF2_mono_inact + RF3_mono.GDP_inact + Rrf_mono_inact + asp1_tRNA + b0158 [aa] + b0158_mRNA_2 + GDP C10H12N5O11P2 + 3 H+ + 3 Phosphate + rib_70. tl_term_b0158_1_rib2, no gene assigned.
- 7 RF2_mono + 7 RF3_mono.GDP + 7 Rrf_mono + rib_70_elo2_b0158_7_cplx <-> tl_term_b0158_7_rib_cplx. tl_term_b0158_7_rib1, no gene assigned.
- 7 GTP C10H12N5O14P3 + 14 H2O + tl_term_b0158_7_rib_cplx -> 7 EF-G.GDP + 7 EF-Tu.GDP + 7 RF2_mono_inact + 7 RF3_mono.GDP_inact + 7 Rrf_mono_inact + 7 asp1_tRNA + 7 b0158 [aa] + b0158_mRNA_2 + 7 GDP C10H12N5O11P2 + 21 H+ + 21 Phosphate + 7 rib_70. tl_term_b0158_7_rib2, no gene assigned.
- 13 RF1_mono + 13 RF3_mono.GDP + 13 Rrf_mono + rib_70_elo2_b0159_13_cplx <-> tl_term_b0159_13_rib_cplx. tl_term_b0159_13_rib1, no gene assigned.
- 13 GTP C10H12N5O14P3 + 26 H2O + tl_term_b0159_13_rib_cplx -> 13 EF-G.GDP + 13 EF-Tu.GDP + 13 RF1_mono_inact + 13 RF3_mono.GDP_inact + 13 Rrf_mono_inact + 13 b0159 [aa] + b0159_mRNA_2 + 13 GDP C10H12N5O11P2 + 13 gly1_tRNA + 39 H+ + 39 Phosphate + 13 rib_70. tl_term_b0159_13_rib2, no gene assigned.
- b0159_mRNA_2 -> b0159_mRNA_1 + b0159_min_slack + b0159_max_slack. b0159_CONV2, no gene assigned.
- 13 RF2_mono + 13 RF3_mono.GDP + 13 Rrf_mono + rib_70_elo2_b0159_13_cplx <-> tl_term_b0159_13_rib_cplx2. tl_term_b0159_13_rib_RF2_1, no gene assigned.
- 13 GTP C10H12N5O14P3 + 26 H2O + tl_term_b0159_13_rib_cplx2 -> 13 EF-G.GDP + 13 EF-Tu.GDP + 13 RF2_mono_inact + 13 RF3_mono.GDP_inact + 13 Rrf_mono_inact + 13 b0159 [aa] + b0159_mRNA_2 + 13 GDP C10H12N5O11P2 + 13 gly1_tRNA + 39 H+ + 39 Phosphate + 13 rib_70. tl_term_b0159_13_rib_RF2_2, no gene assigned.
- RF1_mono + RF3_mono.GDP + Rrf_mono + rib_70_elo2_b0159_1_cplx <-> tl_term_b0159_1_rib_cplx. tl_term_b0159_1_rib1, no gene assigned.
- GTP C10H12N5O14P3 + 2 H2O + tl_term_b0159_1_rib_cplx -> EF-G.GDP + EF-Tu.GDP + RF1_mono_inact + RF3_mono.GDP_inact + Rrf_mono_inact + b0159 [aa] + b0159_mRNA_2 + GDP C10H12N5O11P2 + gly1_tRNA + 3 H+ + 3 Phosphate + rib_70. tl_term_b0159_1_rib2, no gene assigned.
- RF2_mono + RF3_mono.GDP + Rrf_mono + rib_70_elo2_b0159_1_cplx <-> tl_term_b0159_1_rib_cplx2. tl_term_b0159_1_rib_RF2_1, no gene assigned.
- GTP C10H12N5O14P3 + 2 H2O + tl_term_b0159_1_rib_cplx2 -> EF-G.GDP + EF-Tu.GDP + RF2_mono_inact + RF3_mono.GDP_inact + Rrf_mono_inact + b0159 [aa] + b0159_mRNA_2 + GDP C10H12N5O11P2 + gly1_tRNA + 3 H+ + 3 Phosphate + rib_70. tl_term_b0159_1_rib_RF2_2, no gene assigned.
- 6 RF1_mono + 6 RF3_mono.GDP + 6 Rrf_mono + rib_70_elo2_b0159_6_cplx <-> tl_term_b0159_6_rib_cplx. tl_term_b0159_6_rib1, no gene assigned.
- 6 GTP C10H12N5O14P3 + 12 H2O + tl_term_b0159_6_rib_cplx -> 6 EF-G.GDP + 6 EF-Tu.GDP + 6 RF1_mono_inact + 6 RF3_mono.GDP_inact + 6 Rrf_mono_inact + 6 b0159 [aa] + b0159_mRNA_2 + 6 GDP C10H12N5O11P2 + 6 gly1_tRNA + 18 H+ + 18 Phosphate + 6 rib_70. tl_term_b0159_6_rib2, no gene assigned.
- 6 RF2_mono + 6 RF3_mono.GDP + 6 Rrf_mono + rib_70_elo2_b0159_6_cplx <-> tl_term_b0159_6_rib_cplx2. tl_term_b0159_6_rib_RF2_1, no gene assigned.
- 6 GTP C10H12N5O14P3 + 12 H2O + tl_term_b0159_6_rib_cplx2 -> 6 EF-G.GDP + 6 EF-Tu.GDP + 6 RF2_mono_inact + 6 RF3_mono.GDP_inact + 6 Rrf_mono_inact + 6 b0159 [aa] + b0159_mRNA_2 + 6 GDP C10H12N5O11P2 + 6 gly1_tRNA + 18 H+ + 18 Phosphate + 6 rib_70. tl_term_b0159_6_rib_RF2_2, no gene assigned.
- 14 RF1_mono + 14 RF3_mono.GDP + 14 Rrf_mono + rib_70_elo2_b0160_14_cplx <-> tl_term_b0160_14_rib_cplx. tl_term_b0160_14_rib1, no gene assigned.
- 14 GTP C10H12N5O14P3 + 28 H2O + tl_term_b0160_14_rib_cplx -> 14 EF-G.GDP + 14 EF-Tu.GDP + 14 RF1_mono_inact + 14 RF3_mono.GDP_inact + 14 Rrf_mono_inact + 14 b0160 [aa] + b0160_mRNA_2 + 14 GDP C10H12N5O11P2 + 14 gln2_tRNA + 42 H+ + 42 Phosphate + 14 rib_70. tl_term_b0160_14_rib2, no gene assigned.
- b0160_mRNA_2 -> b0160_mRNA_1 + b0160_min_slack + b0160_max_slack. b0160_CONV2, no gene assigned.
- 14 RF2_mono + 14 RF3_mono.GDP + 14 Rrf_mono + rib_70_elo2_b0160_14_cplx <-> tl_term_b0160_14_rib_cplx2. tl_term_b0160_14_rib_RF2_1, no gene assigned.
- 14 GTP C10H12N5O14P3 + 28 H2O + tl_term_b0160_14_rib_cplx2 -> 14 EF-G.GDP + 14 EF-Tu.GDP + 14 RF2_mono_inact + 14 RF3_mono.GDP_inact + 14 Rrf_mono_inact + 14 b0160 [aa] + b0160_mRNA_2 + 14 GDP C10H12N5O11P2 + 14 gln2_tRNA + 42 H+ + 42 Phosphate + 14 rib_70. tl_term_b0160_14_rib_RF2_2, no gene assigned.
- RF1_mono + RF3_mono.GDP + Rrf_mono + rib_70_elo2_b0160_1_cplx <-> tl_term_b0160_1_rib_cplx. tl_term_b0160_1_rib1, no gene assigned.
- GTP C10H12N5O14P3 + 2 H2O + tl_term_b0160_1_rib_cplx -> EF-G.GDP + EF-Tu.GDP + RF1_mono_inact + RF3_mono.GDP_inact + Rrf_mono_inact + b0160 [aa] + b0160_mRNA_2 + GDP C10H12N5O11P2 + gln2_tRNA + 3 H+ + 3 Phosphate + rib_70. tl_term_b0160_1_rib2, no gene assigned.
- RF2_mono + RF3_mono.GDP + Rrf_mono + rib_70_elo2_b0160_1_cplx <-> tl_term_b0160_1_rib_cplx2. tl_term_b0160_1_rib_RF2_1, no gene assigned.
- GTP C10H12N5O14P3 + 2 H2O + tl_term_b0160_1_rib_cplx2 -> EF-G.GDP + EF-Tu.GDP + RF2_mono_inact + RF3_mono.GDP_inact + Rrf_mono_inact + b0160 [aa] + b0160_mRNA_2 + GDP C10H12N5O11P2 + gln2_tRNA + 3 H+ + 3 Phosphate + rib_70. tl_term_b0160_1_rib_RF2_2, no gene assigned.
- 29 RF1_mono + 29 RF3_mono.GDP + 29 Rrf_mono + rib_70_elo2_b0160_29_cplx <-> tl_term_b0160_29_rib_cplx. tl_term_b0160_29_rib1, no gene assigned.
- 29 GTP C10H12N5O14P3 + 58 H2O + tl_term_b0160_29_rib_cplx -> 29 EF-G.GDP + 29 EF-Tu.GDP + 29 RF1_mono_inact + 29 RF3_mono.GDP_inact + 29 Rrf_mono_inact + 29 b0160 [aa] + b0160_mRNA_2 + 29 GDP C10H12N5O11P2 + 29 gln2_tRNA + 87 H+ + 87 Phosphate + 29 rib_70. tl_term_b0160_29_rib2, no gene assigned.
- 29 RF2_mono + 29 RF3_mono.GDP + 29 Rrf_mono + rib_70_elo2_b0160_29_cplx <-> tl_term_b0160_29_rib_cplx2. tl_term_b0160_29_rib_RF2_1, no gene assigned.
- 29 GTP C10H12N5O14P3 + 58 H2O + tl_term_b0160_29_rib_cplx2 -> 29 EF-G.GDP + 29 EF-Tu.GDP + 29 RF2_mono_inact + 29 RF3_mono.GDP_inact + 29 Rrf_mono_inact + 29 b0160 [aa] + b0160_mRNA_2 + 29 GDP C10H12N5O11P2 + 29 gln2_tRNA + 87 H+ + 87 Phosphate + 29 rib_70. tl_term_b0160_29_rib_RF2_2, no gene assigned.
- 16 RF1_mono + 16 RF3_mono.GDP + 16 Rrf_mono + rib_70_elo2_b0166_16_cplx <-> tl_term_b0166_16_rib_cplx. tl_term_b0166_16_rib1, no gene assigned.
- 16 GTP C10H12N5O14P3 + 32 H2O + tl_term_b0166_16_rib_cplx -> 16 EF-G.GDP + 16 EF-Tu.GDP + 16 RF1_mono_inact + 16 RF3_mono.GDP_inact + 16 Rrf_mono_inact + 16 asp1_tRNA + 16 b0166 [aa] + b0166_mRNA_2 + 16 GDP C10H12N5O11P2 + 48 H+ + 48 Phosphate + 16 rib_70. tl_term_b0166_16_rib2, no gene assigned.
- b0166_mRNA_2 -> b0166_mRNA_1 + b0166_min_slack + b0166_max_slack. b0166_CONV2, no gene assigned.
- 16 RF2_mono + 16 RF3_mono.GDP + 16 Rrf_mono + rib_70_elo2_b0166_16_cplx <-> tl_term_b0166_16_rib_cplx2. tl_term_b0166_16_rib_RF2_1, no gene assigned.
- 16 GTP C10H12N5O14P3 + 32 H2O + tl_term_b0166_16_rib_cplx2 -> 16 EF-G.GDP + 16 EF-Tu.GDP + 16 RF2_mono_inact + 16 RF3_mono.GDP_inact + 16 Rrf_mono_inact + 16 asp1_tRNA + 16 b0166 [aa] + b0166_mRNA_2 + 16 GDP C10H12N5O11P2 + 48 H+ + 48 Phosphate + 16 rib_70. tl_term_b0166_16_rib_RF2_2, no gene assigned.
- RF1_mono + RF3_mono.GDP + Rrf_mono + rib_70_elo2_b0166_1_cplx <-> tl_term_b0166_1_rib_cplx. tl_term_b0166_1_rib1, no gene assigned.
- GTP C10H12N5O14P3 + 2 H2O + tl_term_b0166_1_rib_cplx -> EF-G.GDP + EF-Tu.GDP + RF1_mono_inact + RF3_mono.GDP_inact + Rrf_mono_inact + asp1_tRNA + b0166 [aa] + b0166_mRNA_2 + GDP C10H12N5O11P2 + 3 H+ + 3 Phosphate + rib_70. tl_term_b0166_1_rib2, no gene assigned.
- RF2_mono + RF3_mono.GDP + Rrf_mono + rib_70_elo2_b0166_1_cplx <-> tl_term_b0166_1_rib_cplx2. tl_term_b0166_1_rib_RF2_1, no gene assigned.
- GTP C10H12N5O14P3 + 2 H2O + tl_term_b0166_1_rib_cplx2 -> EF-G.GDP + EF-Tu.GDP + RF2_mono_inact + RF3_mono.GDP_inact + Rrf_mono_inact + asp1_tRNA + b0166 [aa] + b0166_mRNA_2 + GDP C10H12N5O11P2 + 3 H+ + 3 Phosphate + rib_70. tl_term_b0166_1_rib_RF2_2, no gene assigned.
- 8 RF1_mono + 8 RF3_mono.GDP + 8 Rrf_mono + rib_70_elo2_b0166_8_cplx <-> tl_term_b0166_8_rib_cplx. tl_term_b0166_8_rib1, no gene assigned.
- 8 GTP C10H12N5O14P3 + 16 H2O + tl_term_b0166_8_rib_cplx -> 8 EF-G.GDP + 8 EF-Tu.GDP + 8 RF1_mono_inact + 8 RF3_mono.GDP_inact + 8 Rrf_mono_inact + 8 asp1_tRNA + 8 b0166 [aa] + b0166_mRNA_2 + 8 GDP C10H12N5O11P2 + 24 H+ + 24 Phosphate + 8 rib_70. tl_term_b0166_8_rib2, no gene assigned.
- 8 RF2_mono + 8 RF3_mono.GDP + 8 Rrf_mono + rib_70_elo2_b0166_8_cplx <-> tl_term_b0166_8_rib_cplx2. tl_term_b0166_8_rib_RF2_1, no gene assigned.
- 8 GTP C10H12N5O14P3 + 16 H2O + tl_term_b0166_8_rib_cplx2 -> 8 EF-G.GDP + 8 EF-Tu.GDP + 8 RF2_mono_inact + 8 RF3_mono.GDP_inact + 8 Rrf_mono_inact + 8 asp1_tRNA + 8 b0166 [aa] + b0166_mRNA_2 + 8 GDP C10H12N5O11P2 + 24 H+ + 24 Phosphate + 8 rib_70. tl_term_b0166_8_rib_RF2_2, no gene assigned.
- RF1_mono + RF3_mono.GDP + Rrf_mono + rib_70_elo2_b0167_1_cplx <-> tl_term_b0167_1_rib_cplx. tl_term_b0167_1_rib1, no gene assigned.